Lipoic acid metabolism in Bordetella pertussis (strain Tohama I / ATCC BAA-589 / NCTC 13251)
Subsystem of Path2Models BMID000000141428, a genome-scale metabolic model of Bordetella pertussis (strain Tohama I / ATCC BAA-589 / NCTC 13251). It holds 6 reactions and 3 genes.
The model assigns no subsystems; reactions are grouped by the KEGG pathway of their KEGG reaction, so a group may be only a fragment of its pathway. Arrows are two-way because the pipeline did not curate directions.

- AMP + a [lipoyl-carrier protein] N6-lipoyl-L-lysine <-> lipoyl-AMP(1-) + apoprotein in the intracellular. R07771 (EC 2.7.7.63), encoded by BP1297.
- H(+) + lipoate + ATP <-> diphosphate(3-) + lipoyl-AMP(1-) in the intracellular. ATP:lipoate adenylyltransferase (EC 2.7.7.63), encoded by BP1297.
- holo-[acyl-carrier protein] + a [lipoyl-carrier protein] N6-lipoyl-L-lysine <-> Lipoyl-[acp] + apoprotein in the intracellular. lipoyl-[acp]:protein N6-lipoyltransferase (EC 2.3.1.181), encoded by BP0105.
- 2 5'-deoxyadenosine + 2 L-methionine zwitterion + Lipoyl-[acp] <-> 2 S-adenosyl-L-methionine + 2 a sulfur acceptor + octanoyl-[acyl-carrier protein] in the intracellular. octanoyl-[acp]:sulfur sulfurtransferase (EC 2.8.1.8), encoded by BP0106.
- 2 5'-deoxyadenosine + 2 L-methionine zwitterion + a [lipoyl-carrier protein] N6-lipoyl-L-lysine <-> 2 S-adenosyl-L-methionine + Protein N6-(octanoyl)lysine + 2 a sulfur acceptor in the intracellular. protein N6-(octanoyl)lysine:sulfur sulfurtransferase (EC 2.8.1.8), encoded by BP0106.
- apoprotein + octanoyl-[acyl-carrier protein] <-> Protein N6-(octanoyl)lysine + holo-[acyl-carrier protein] in the intracellular. octanoyl-[acp]:protein N6-octanoyltransferase (EC 2.3.1.181), encoded by BP0105.